AGORA2 Salmonella enterica subsp enterica serovar Newport str CVM N18486: Beta-alanine metabolism
Organism: Salmonella enterica subsp enterica serovar Newport str CVM N18486
9 reactions and 17 genes.

reaction | equation | compartment | EC | gene rule | PMID
1, 3-Diaminopropane:Oxygen Oxidoreductase (Deaminating) | trimethylenediaminium + Water + O2 → beta-Aminopropion aldehyde + Hydrogen peroxide + Ammonium | cytosol | - | WP_001094307.1 | -
Beta-Aminopropion Aldehyde:NAD+ Oxidoreductase | beta-Aminopropion aldehyde + Water + Nicotinamide adenine dinucleotide → beta-alanine + 2 proton + Nicotinamide adenine dinucleotide - reduced | cytosol | - | WP_000183994.1 or WP_000153505.1 or SEEN486_RS01945 or WP_001097680.1 | -
beta-Alanyl-N(pai)-methyl-L-histidine hydrolase | Anserine + Water ⇌ 3-Methylhistidine + beta-alanine | cytosol | - | WP_000444529.1 | -
N-(D-1-carboxyethyl)-beta-alanine:NAD+ oxidoreductase(beta-alanine-forming) | beta-Alanopine + Water + Nicotinamide adenine dinucleotide ⇌ beta-alanine + proton + Nicotinamide adenine dinucleotide - reduced + Pyruvate | cytosol | - | SEEN486_RS09805 or WP_000624379.1 | -
N-Acetyl-beta-alanine amidohydrolase | Water + N-Acetyl-beta-alanine ⇌ Acetate + beta-alanine | cytosol | - | SEEN486_RS12850 or WP_000271186.1 | -
Aminobutyraldehyde Dehydrogenase | 4-Aminobutanal + Water + Nicotinamide adenine dinucleotide → 4-Aminobutanoate + 2 proton + Nicotinamide adenine dinucleotide - reduced | cytosol | 1.2.1.-, 1.2.1.19, 1.2.1.3 | (WP_000183994.1 or WP_000153505.1 or SEEN486_RS01945 or WP_001097680.1) or SEEN486_RS17315 or (WP_001289141.1 or WP_000799940.1 or SEEN486_RS03940) | -
4-Aminobutyraldehyde:nad[c]+ oxidoreductase | 4-Aminobutanal + Water + Nicotinamide adenine dinucleotide phosphate ⇌ 4-Aminobutanoate + 2 proton + Nicotinamide adenine dinucleotide phosphate - reduced | cytosol | 1.2.1.3 | WP_000153505.1 or WP_000183994.1 or WP_001097680.1 or SEEN486_RS01945 | -
Aspartate 1-Decarboxylase | L-aspartate + proton → beta-alanine + Carbon dioxide | cytosol | 4.1.1.11, 4.1.1.15 | 858306.3.1545.peg | -
beta-Alanyl-CoA cmmonia-lyase | beta-Alanyl-CoA ⇌ proton + Ammonium + acryloyl-CoA(4-) | cytosol | - | SEEN486_RS07010 or WP_001230047.1 | -